One subsystem of AGORA2 Escherichia coli MS 187 1, a genome-scale metabolic model of Escherichia coli MS 187 1, version 2.01: 5 reactions and 6 genes.

reaction | equation | compartment | EC | gene rule | PMID
6-phospho-3-hexuloisomerase | D-arabino-6-Phospho-hex-3-ulose ⇌ D-Fructose 6-phosphate | cytosol | 5.3.1.27 | WP_001149592.1 or HMPREF9550_RS06175 | -
alpha,beta-Dihydroxyethyl-TPP:formaldehyde glycolaldehydetransferase | alpha,beta-Dihydroxyethyl-ThDP + formaldehyde ⇌ glycerone + proton + Thiamine diphosphate | cytosol | - | WP_000006815.1 | -
D-Xylulose-5-phosphate:formaldehyde glycolaldehydetransferase | formaldehyde + D-xylulose 5-phosphate(2-) ⇌ glycerone + Glyceraldehyde 3-phosphate | cytosol | - | WP_000006815.1 | -
formaldehyde dehydrogenase | hydroxymethylglutathione + Nicotinamide adenine dinucleotide ⇌ S-formylglutathionate(1-) + proton + Nicotinamide adenine dinucleotide - reduced | cytosol | 1.1.1, 1.1.1.284 | HMPREF9550_RS00725 or WP_000842100.1 | -
S-(hydroxymethyl)glutathione:NADP+ oxidoreductase | S-(hydroxymethyl)glutathione(1-) + Nicotinamide adenine dinucleotide phosphate ⇌ S-formylglutathionate(1-) + proton + Nicotinamide adenine dinucleotide phosphate - reduced | cytosol | 1.1.1.284 | WP_000646137.1 or (WP_000842100.1 or HMPREF9550_RS00725) | -

Genes: WP_001149592.1, HMPREF9550_RS06175, WP_000006815.1, HMPREF9550_RS00725, WP_000842100.1, WP_000646137.1

Subsystem: Methane metabolism